TparvaMuguga (maureencarey/paradigm): Nucleotide Salvage Pathway
Organism: an organism or community that the file does not name
68 reactions and 39 genes.
The model file names no subsystems; reactions are grouped by the subsystem or pathway that their identifiers have in BiGG, VMH, KEGG or MetaCyc, so a group may be only a fragment of its pathway.

reaction | equation | compartment | EC | gene rule | PMID
NDPK3: Nucleoside-diphosphate kinase (ATP:CDP) | ATP + CDP → ADP + CTP | cytoplasm | 2.7.4.6 | TP01_0633-t26_1-p1 or TP02_0422-t26_1-p1 | -
RNTR3: Ribonucleoside triphosphate reductase  CTP | CTP + Reduced thioredoxin → DCTP + H2O + Oxidized thioredoxin | cytoplasm | 1.17.4.2 | TP01_0471-t26_1-p1 or TP04_0217-t26_1-p1 | -
NTD7: 5'-nucleotidase (AMP) | AMP + H2O → Adenosine + Phosphate | cytoplasm | 3.1.3.5 | TP03_0280-t26_1-p1 | -
ADNK1: Adenosine kinase | Adenosine + ATP → ADP + AMP + H+ | cytoplasm | 2.7.1.74, 2.7.1.20 | TP01_0633-t26_1-p1 | -
RNDR1b: Ribonucleoside-diphosphate reductase (ADP) (glutaredoxin) | ADP + Glutaredoxin (reduced) → DADP + Glutaredoxin (oxidized) + H2O | cytoplasm | - | TP04_0177-t26_1-p1 | -
NDPK8: Nucleoside-diphosphate kinase (ATP:dADP) | ATP + DADP → ADP + DATP | cytoplasm | 2.7.4.6 | TP01_0633-t26_1-p1 or TP02_0422-t26_1-p1 | -
RNDR2b: Ribonucleoside-diphosphate reductase (GDP) (glutaredoxin) | GDP + Glutaredoxin (reduced) → DGDP + Glutaredoxin (oxidized) + H2O | cytoplasm | - | TP04_0177-t26_1-p1 | -
NDPK5: Nucleoside-diphosphate kinase (ATP:dGDP) | ATP + DGDP → ADP + DGTP | cytoplasm | 2.7.4.6 | TP01_0633-t26_1-p1 or TP02_0422-t26_1-p1 | -
NTPP1: Nucleoside triphosphate pyrophosphorylase (dgtp) | DGTP + H2O → DGMP + H+ + Diphosphate | cytoplasm | 3.6.1.-, 3.6.1.19, 3.6.1.9 | TP03_0695-t26_1-p1 | -
NTD8: 5'-nucleotidase (dGMP) | DGMP + H2O → Deoxyguanosine + Phosphate | cytoplasm | 3.1.3.5, 3.1.3.89 | TP03_0280-t26_1-p1 | -
DGK1: Deoxyguanylate kinase (dGMP:ATP) | ATP + DGMP → ADP + DGDP | cytoplasm | 2.7.4.13, 2.7.4.8, 2.7.4.12 | TP02_0576-t26_1-p1 | -
RNDR3: Ribonucleoside-diphosphate reductase (CDP) | CDP + Reduced thioredoxin → DCDP + H2O + Oxidized thioredoxin | cytoplasm | 1.17.4.1 | (TP01_0471-t26_1-p1 and TP01_0725-t26_1-p1 and TP03_0528-t26_1-p1) or (TP01_0725-t26_1-p1 and TP02_0602-t26_1-p1 and TP03_0528-t26_1-p1) or (TP01_0725-t26_1-p1 and TP02_0602-t26_1-p1) or (TP01_0725-t26_1-p1 and TP03_0528-t26_1-p1 and TP04_0217-t26_1-p1) or (TP01_0725-t26_1-p1 and TP03_0528-t26_1-p1) or (TP02_0602-t26_1-p1 and TP03_0528-t26_1-p1) or TP01_0725-t26_1-p1 or TP02_0602-t26_1-p1 or TP03_0528-t26_1-p1 | -
NDPK7: Nucleoside-diphosphate kinase (ATP:dCDP) | ATP + DCDP → ADP + DCTP | cytoplasm | 2.7.4.6 | TP01_0633-t26_1-p1 or TP02_0422-t26_1-p1 | -
RNDR3b: Ribonucleoside-diphosphate reductase (CDP) (glutaredoxin) | CDP + Glutaredoxin (reduced) → DCDP + Glutaredoxin (oxidized) + H2O | cytoplasm | - | TP04_0177-t26_1-p1 | -
RNDR4b: Ribonucleoside-diphosphate reductase (UDP) (glutaredoxin) | Glutaredoxin (reduced) + UDP → DUDP + Glutaredoxin (oxidized) + H2O | cytoplasm | - | TP04_0177-t26_1-p1 | -
NDPK6: Nucleoside-diphosphate kinase (ATP:dUDP) | ATP + DUDP → ADP + DUTP | cytoplasm | 2.7.4.6 | TP01_0633-t26_1-p1 or TP02_0422-t26_1-p1 | -
DUTPDP: DUTP diphosphatase | DUTP + H2O → DUMP + H+ + Diphosphate | cytoplasm | 3.6.1.-, 3.6.1.9, 3.6.1.23 | TP01_0381-t26_1-p1 or TP03_0695-t26_1-p1 | -
NTD1: 5'-nucleotidase (dUMP) | DUMP + H2O → Deoxyuridine + Phosphate | cytoplasm | 3.1.3.5, 3.1.3.89 | TP03_0280-t26_1-p1 | -
DURIPP: Deoxyuridine phosphorylase | Deoxyuridine + Phosphate ⇌ 2-Deoxy-D-ribose 1-phosphate + Uracil | cytoplasm | 2.4.2.3, 2.4.2.1, 2.4.2.2, 2.4.2.4 | - | -
UPPRT: Uracil phosphoribosyltransferase | 5-Phospho-alpha-D-ribose 1-diphosphate + Uracil → Diphosphate + UMP | cytoplasm | 2.4.2.9 | - | -
NTD2: 5'-nucleotidase (UMP) | H2O + UMP → Phosphate + Uridine | cytoplasm | 3.1.3.5 | TP03_0280-t26_1-p1 | -
PYNP2r: Pyrimidine-nucleoside phosphorylase (uracil) | Phosphate + Uridine → Alpha-D-Ribose 1-phosphate + Uracil | cytoplasm | 2.4.2.3, 2.4.2.2 | TP02_0437-t26_1-p1 | -
UMPK: UMP kinase | ATP + UMP → ADP + UDP | cytoplasm | 2.7.4.4, 2.7.4.22, 2.7.4.14 | TP04_0253 or TP04_0877 | -
URIDK2r: Uridylate kinase (dUMP) | ATP + DUMP → ADP + DUDP | cytoplasm | 2.7.4.13, 2.7.4.9, 2.7.4.4 | TP02_0319-t26_1-p1 | -
TMDS: Thymidylate synthase | DUMP + 5,10-Methylenetetrahydrofolate → 7,8-Dihydrofolate + DTMP | cytoplasm | 2.1.1.45 | TP04_0504-t26_1-p1 | -
NTD5: 5'-nucleotidase (dTMP) | DTMP + H2O → Phosphate + Thymidine | cytoplasm | 3.1.3.89, 3.1.3.5, 3.1.3.35 | TP03_0280-t26_1-p1 | -
TMDK1: Thymidine kinase (ATP:thymidine) | ATP + Thymidine → ADP + DTMP + H+ | cytoplasm | 2.7.1.145, 2.7.1.21 | TP02_0319-t26_1-p1 | -
DTMPK: DTMP kinase | ATP + DTMP → ADP + DTDP | cytoplasm | 2.7.4.13, 2.7.4.9, 2.7.4.12 | TP02_0319-t26_1-p1 | -
NDPK4: Nucleoside-diphosphate kinase (ATP:dTDP) | ATP + DTDP → ADP + DTTP | cytoplasm | 2.7.4.6 | TP01_0633-t26_1-p1 or TP02_0422-t26_1-p1 | -
NTPP7: Nucleoside triphosphate pyrophosphorylase (dttp) | DTTP + H2O → DTMP + H+ + Diphosphate | cytoplasm | 3.6.1.19, 3.6.1.9 | TP04_0702 or TP04_0703 or TP04_0704 or TP04_0705 or TP03_0695 | -
RNTR1: Ribonucleoside triphosphate reductase  ATP | ATP + Reduced thioredoxin → DATP + H2O + Oxidized thioredoxin | cytoplasm | 1.17.4.2 | TP01_0471-t26_1-p1 or TP04_0217-t26_1-p1 | -
RNTR2: Ribonucleoside triphosphate reductase  GTP | GTP + Reduced thioredoxin → DGTP + H2O + Oxidized thioredoxin | cytoplasm | 1.17.4.2 | TP01_0471-t26_1-p1 or TP04_0217-t26_1-p1 | -
PYK4: Pyruvate kinase(4) | CDP + H+ + Phosphoenolpyruvate → CTP + Pyruvate | cytoplasm | 2.7.1.40 | TP02_0134-t26_1-p1 | -
DADK: Deoxyadenylate kinase | ATP + DAMP → ADP + DADP | cytoplasm | 2.7.4.13, 2.7.4.11, 2.7.4.3 | (TP01_0633-t26_1-p1 and TP01_0633-t26_1-p1) or TP01_0633-t26_1-p1 | -
GUACYC: Guanylate cyclase | GTP → 3',5'-Cyclic GMP + Diphosphate | cytoplasm | 4.6.1.1, 4.6.1.2 | TP02_0848-t26_1-p1 | -
PDE4: 3',5'-cyclic-nucleotide phosphodiesterase | 3',5'-Cyclic GMP + H2O → GMP + H+ | cytoplasm | 3.1.4.17, 3.1.4.35 | TP01_1200-t26_1-p1 | -
GK1: Guanylate kinase (GMP:ATP) | ATP + GMP → ADP + GDP | cytoplasm | 2.7.4.8 | TP02_0576-t26_1-p1 | -
NTPP11: Nucleoside triphosphate pyrophosphorylase (xtp) | H2O + XTP → H+ + Diphosphate + Xanthosine 5'-phosphate | cytoplasm | 3.6.1.-, 3.6.1.66 | TP03_0695-t26_1-p1 | -
NTD10: 5'-nucleotidase (XMP) | H2O + Xanthosine 5'-phosphate → Phosphate + Xanthosine | cytoplasm | 3.1.3.5 | TP03_0280-t26_1-p1 | -
ADK3: Adentylate kinase (GTP) | AMP + GTP → ADP + GDP | cytoplasm | 2.7.4.10, 2.7.4.4 | TP01_0633-t26_1-p1 | -
ADNCYC: Adenylate cyclase | ATP → CAMP + Diphosphate | cytoplasm | 4.6.1.1 | TP02_0848-t26_1-p1 or TP03_0241-t26_1-p1 | -
PDE1: 3',5'-cyclic-nucleotide phosphodiesterase | CAMP + H2O → AMP + H+ | cytoplasm | 3.1.4.17, 3.1.4.53 | TP01_0664-t26_1-p1 or TP01_1200-t26_1-p1 | -
AP4AS: Ap4A synthetase | 2 ATP + H+ → P1,P4-Bis(5'-adenosyl) tetraphosphate + Diphosphate | cytoplasm | 2.7.7 | TP03_0387-t26_1-p1 or TP04_0470-t26_1-p1 | -
AP4AH: Ap4A hydrolase | P1,P4-Bis(5'-adenosyl) tetraphosphate + H2O → 2 ADP + 2 H+ | cytoplasm | 3.6.1.41 | TP03_0531-t26_1-p1 | -
CSND: Cytosine deaminase | Cytosine + H2O + H+ → Ammonium + Uracil | cytoplasm | 3.5.4.1 | TP03_0793-t26_1-p1 | -
NDPK1: Nucleoside-diphosphate kinase (ATP:GDP) | ATP + GDP → ADP + GTP | cytoplasm | 2.7.4.6 | TP01_0633-t26_1-p1 or TP02_0422-t26_1-p1 | -
NDPK2: Nucleoside-diphosphate kinase (ATP:UDP) | ATP + UDP → ADP + UTP | cytoplasm | 2.7.4.6 | TP01_0633-t26_1-p1 or TP02_0422-t26_1-p1 | -
RNTR4: Ribonucleoside triphosphate reductase  UTP | Reduced thioredoxin + UTP → DUTP + H2O + Oxidized thioredoxin | cytoplasm | 1.17.4.2 | TP01_0471-t26_1-p1 or TP04_0217-t26_1-p1 | -
NTPP8: Nucleoside triphosphate pyrophosphorylase (utp) | H2O + UTP → H+ + Diphosphate + UMP | cytoplasm | 3.6.1.8, 3.6.1.9 | TP03_0695-t26_1-p1 | -
RNTR4c: Ribonucleoside-triphosphate reductase (UTP) (flavodoxin) | Flavodoxin (reduced) - obsolete + UTP → DUTP + Flavodoxin (oxidized) - obsolete + H2O | cytoplasm | - | - | -
NNATr: Nicotinate-nucleotide adenylyltransferase | ATP + H+ + Nicotinate D-ribonucleotide → Deamino-NAD+ + Diphosphate | cytoplasm | 2.7.7.1, 2.7.7.18 | TP03_0631-t26_1-p1 | -
NTD4: 5'-nucleotidase (CMP) | CMP + H2O → Cytidine + Phosphate | cytoplasm | 3.1.3.5, 3.1.3.91 | TP03_0280-t26_1-p1 | -
NTD6: 5'-nucleotidase (dAMP) | DAMP + H2O → Deoxyadenosine + Phosphate | cytoplasm | 3.1.3.5, 3.1.3.89 | TP03_0280-t26_1-p1 | -
RNDR2: Ribonucleoside-diphosphate reductase (GDP) | GDP + Reduced thioredoxin → DGDP + H2O + Oxidized thioredoxin | cytoplasm | 1.17.4.1 | (TP01_0471-t26_1-p1 and TP01_0725-t26_1-p1 and TP03_0528-t26_1-p1) or (TP01_0725-t26_1-p1 and TP02_0602-t26_1-p1 and TP03_0528-t26_1-p1) or (TP01_0725-t26_1-p1 and TP02_0602-t26_1-p1) or (TP01_0725-t26_1-p1 and TP03_0528-t26_1-p1 and TP04_0217-t26_1-p1) or (TP01_0725-t26_1-p1 and TP03_0528-t26_1-p1) or (TP02_0602-t26_1-p1 and TP03_0528-t26_1-p1) or TP01_0725-t26_1-p1 or TP02_0602-t26_1-p1 or TP03_0528-t26_1-p1 | -
ADK1: Adenylate kinase | AMP + ATP → 2 ADP | cytoplasm | 2.7.4.3 | TP01_0633-t26_1-p1 | -
ADK4: Adentylate kinase (ITP) | AMP + ITP → ADP + IDP | cytoplasm | - | TP01_0633-t26_1-p1 | -
ADPRDP: ADPribose diphosphatase | ADPribose + H2O → AMP + 2 H+ + Alpha-D-Ribose 5-phosphate | cytoplasm | 3.6.1.13 | TP04_0755-t26_1-p1 | -
NTD3: 5'-nucleotidase (dCMP) | DCMP + H2O → Deoxycytidine + Phosphate | cytoplasm | 3.1.3.5, 3.1.3.89 | TP03_0280-t26_1-p1 | -
NTPP2: Nucleoside triphosphate pyrophosphorylase (gtp) | GTP + H2O → GMP + H+ + Diphosphate | cytoplasm | 3.6.1.-, 3.6.1.9, 3.6.1.8 | TP03_0695-t26_1-p1 | -
NTPP9: Nucleoside triphosphate pyrophosphorylase (itp) | H2O + ITP → H+ + IMP + Diphosphate | cytoplasm | 3.6.1.-, 3.6.1.9, 3.6.1.8 | TP03_0695-t26_1-p1 | -
NTD11: 5'-nucleotidase (IMP) | H2O + IMP → Inosine + Phosphate | cytoplasm | 3.1.3.5, 3.1.3.99 | TP03_0280-t26_1-p1 | -
RNDR1: Ribonucleoside-diphosphate reductase (ADP) | ADP + Reduced thioredoxin → DADP + H2O + Oxidized thioredoxin | cytoplasm | 1.17.4.1 | (TP01_0471-t26_1-p1 and TP01_0725-t26_1-p1 and TP03_0528-t26_1-p1) or (TP01_0725-t26_1-p1 and TP02_0602-t26_1-p1 and TP03_0528-t26_1-p1) or (TP01_0725-t26_1-p1 and TP02_0602-t26_1-p1) or (TP01_0725-t26_1-p1 and TP03_0528-t26_1-p1 and TP04_0217-t26_1-p1) or (TP01_0725-t26_1-p1 and TP03_0528-t26_1-p1) or (TP02_0602-t26_1-p1 and TP03_0528-t26_1-p1) or TP01_0725-t26_1-p1 or TP02_0602-t26_1-p1 or TP03_0528-t26_1-p1 | -
RNDR4: Ribonucleoside-diphosphate reductase (UDP) | Reduced thioredoxin + UDP → DUDP + H2O + Oxidized thioredoxin | cytoplasm | 1.17.4.1 | (TP01_0471-t26_1-p1 and TP01_0725-t26_1-p1 and TP03_0528-t26_1-p1) or (TP01_0725-t26_1-p1 and TP02_0602-t26_1-p1 and TP03_0528-t26_1-p1) or (TP01_0725-t26_1-p1 and TP02_0602-t26_1-p1) or (TP01_0725-t26_1-p1 and TP03_0528-t26_1-p1 and TP04_0217-t26_1-p1) or (TP01_0725-t26_1-p1 and TP03_0528-t26_1-p1) or (TP02_0602-t26_1-p1 and TP03_0528-t26_1-p1) or TP01_0725-t26_1-p1 or TP02_0602-t26_1-p1 or TP03_0528-t26_1-p1 | -
PYK2: Pyruvate kinase(2) | H+ + Phosphoenolpyruvate + UDP → Pyruvate + UTP | cytoplasm | 2.7.1.40 | TP02_0134-t26_1-p1 | -
PYK3: Pyruvate kinase(3) | GDP + H+ + Phosphoenolpyruvate → GTP + Pyruvate | cytoplasm | 2.7.1.40 | TP02_0134-t26_1-p1 or TP04_0607-t26_1-p1 | -
PUNP6: Purine-nucleoside phosphorylase (Deoxyinosine) | Deoxyinosine + Phosphate → 2-Deoxy-D-ribose 1-phosphate + Hypoxanthine | cytoplasm | 2.4.2.4, 2.4.2.1 | TP02_0437 or TP02_0438 or TP02_0439 or TP02_0440 | -
NTPP10: Nucleoside triphosphate pyrophosphorylase (ditp) | DITP(4-) + H2O → DIMP + H+ + Diphosphate | cytoplasm | 3.6.1.-, 3.6.1.66 | TP03_0693 | -
RNTR2c: Ribonucleoside-triphosphate reductase (GTP) (flavodoxin) | Flavodoxin (reduced) - obsolete + GTP → DGTP + Flavodoxin (oxidized) - obsolete + H2O | cytoplasm | - | - | -